One subsystem of Path2Models BMID000000141848, a genome-scale metabolic model of Jannaschia sp. (strain CCS1): 6 reactions and 13 genes.
The model assigns no subsystems; reactions are grouped by the KEGG pathway of their KEGG reaction, so a group may be only a fragment of its pathway. Arrows are two-way because the pipeline did not curate directions.

1. 3-Methylcatechol:oxygen 2,3-oxidoreductase(decyclizing), EC 1.13.11.-, 1.13.11.2
   H(+) + 2-Hydroxy-6-keto-2,4-heptadienoate <-> 3-methylcatechol + dioxygen  (intracellular)
   Genes: Jann_3502

2. R05247, EC 1.13.11.-, 1.14.12.-
   H(+) + NADH(2-) + dioxygen + p-cumate <-> cis-5,6-dihydroxy-4-isopropylcyclohexa-1,3-dienecarboxylate + NAD(+)  (intracellular)
   Genes: Jann_0440

3. acetaldehyde:NAD+ oxidoreductase (CoA-acetylating), EC 1.2.1.10
   H(+) + NADH(2-) + acetyl-CoA(4-) <-> CoA + acetaldehyde + NAD(+)  (intracellular)
   Genes: MetaCyc_GI1R_665_MONOMER or MetaCyc_GI1R_793_MONOMER or MetaCyc_GI1R_1578_MONOMER or MetaCyc_GI1R_3545_MONOMER or MetaCyc_GI1R_3791_MONOMER or MetaCyc_GI1R_3819_MONOMER or MetaCyc_GI1R_3833_MONOMER or MetaCyc_GI1R_3838_MONOMER or MetaCyc_GI1R_4077_MONOMER or MetaCyc_GI1R_4209_MONOMER

4. 4-Methylcatechol:oxygen 2,3-oxidoreductase(decyclizing), EC 1.13.11.2
   H(+) + 2-Hydroxy-5-methyl-cis,cis-muconic semialdehyde <-> dioxygen + 4-methylcatechol  (intracellular)
   Genes: Jann_3502

5. R05297, EC 4.2.1.132, 4.2.1.80
   2-Hydroxy-cis-hex-2,4-dienoate + H2O <-> 4-hydroxy-2-oxohexanoate  (intracellular)
   Genes: MetaCyc_GI1R_3537_MONOMER

6. R05298, EC 4.1.3.-, 4.1.3.39
   pyruvate + propanal <-> 4-hydroxy-2-oxohexanoate  (intracellular)

Subsystem: Xylene degradation